TCA cycle I (prokaryotic) in an organism or community that the file does not name
Subsystem of output_orthofinder_from_IAI1 (PaulineGHG/aucomana), a genome-scale metabolic model of an organism or community that the file does not name. It holds 10 reactions and 19 genes.

- (S)-malate <-> H2O + fumarate in the cytosol. fumarate hydratase (fumarase C),aerobic Class II, encoded by (EC042_1780) or (EC042_4487) or (EC042_1779).
- an electron-transfer quinone + succinate <-> an electron-transfer quinol + fumarate in the cytosol. fumarate reductase (anaerobic), encoded by (EC042_4629) or (EC042_4630) or (EC042_0742) or (EC042_0741).
- an electron-transfer quinone + (S)-malate <-> an electron-transfer quinol + oxaloacetate in the cytosol. malate dehydrogenase, FAD/NAD(P)-binding domain, encoded by EC042_2451.
- acetyl-CoA + H2O + oxaloacetate -> citrate + CoA + H+ in the cytosol. 2-methylcitrate synthase, encoded by (EC042_0369) or (EC042_0737).
- citrate <-> cis-aconitate + H2O in the cytosol. aconitate hydratase 1, encoded by (EC042_1401) or (EC042_0117).
- cis-aconitate + H2O <-> D-threo-isocitrate in the cytosol. cis-aconitate hydratase, encoded by (EC042_1401) or (EC042_0117).
- D-threo-isocitrate + NADP+ <-> 2-oxoglutarate + CO2 + NADPH in the cytosol. isocitrate dehydrogenase, specific for NADP+; e14 prophage, encoded by EC042_1207.
- 2-oxoglutarate + CoA + NAD+ -> succinyl-CoA + CO2 + NADH in the cytosol. 2-oxoglutarate dehydrogenase complex, encoded by (EC042_0743) or (EC042_0744).
- succinate + CoA + ATP <-> succinyl-CoA + ADP + phosphate in the cytosol. succinyl-CoA synthetase, encoded by (EC042_0746) or (EC042_0745).
- (S)-malate + NAD+ <-> oxaloacetate + NADH + H+ in the cytosol. malate dehydrogenase, NAD(P)-binding, encoded by (EC042_3521) or (EC042_1612).